Heme synthesis in an organism or community that the file does not name
Subsystem of Sporosarcina_sp_MAG_02_testmultiplegenomes (TheMEMOLab/SalmonMicrobialGenomeAtlas_SMGA), a genome-scale metabolic model of an organism or community that the file does not name. It holds 7 reactions and 6 genes.

- L-Glutamate 1-semialdehyde ⇌ 5-Amino-4-oxopentanoate in the cytosol. glutamate-1-semialdehyde aminotransferase (EC 5.4.3.8), encoded by Sporosarcina_sp._MAG_02__testmultiplegenomes.RAST.CDS.2476.
- H2O + 4 Porphobilinogen → Hydroxymethylbilane + 4 Ammonium in the cytosol. Hydroxymethylbilane Synthase (EC 2.5.1.61, 4.3.1.8), encoded by Sporosarcina_sp._MAG_02__testmultiplegenomes.RAST.CDS.2629.
- 3 O2 + 2 Protoporphyrinogen IX → 6 H2O + 2 Protoporphyrin in the cytosol. protoporphyrin hydrolase, encoded by Sporosarcina_sp._MAG_02__testmultiplegenomes.RAST.CDS.117.
- Fe2+ + Protoporphyrin → 2 H+ + Protoheme in the cytosol. Ferrochelatase, Cytosol, encoded by Sporosarcina_sp._MAG_02__testmultiplegenomes.RAST.CDS.699.
- Farnesyl diphosphate + H2O + Protoheme → Heme O + Diphosphate in the cytosol. Heme O synthase (EC 2.5.1.-), encoded by Sporosarcina_sp._MAG_02__testmultiplegenomes.RAST.CDS.2121.
- 4 H+ + Uroporphyrinogen III → 4 CO2 + Coproporphyrinogen III in the cytosol. Uroporphyrinogen Decarboxylase (Uroporphyrinogen Iii) (EC 4.1.1.37), encoded by Sporosarcina_sp._MAG_02__testmultiplegenomes.RAST.CDS.1623.
- UroporphyrinogenI + 4 H+ → 4 CO2 + Coproporphyrinogen I in the cytosol. uroporphyrinogen decarboxylase (uroporphyrinogen I), encoded by Sporosarcina_sp._MAG_02__testmultiplegenomes.RAST.CDS.1623.